Fructose and mannose metabolism in Staphylococcus aureus subsp aureus 3989
Subsystem of AGORA2 Staphylococcus aureus subsp aureus 3989, a genome-scale metabolic model of Staphylococcus aureus subsp aureus 3989, version 2.01. It holds 6 reactions and 6 genes.

1. D-Fructose 1-Phosphate D-Glyceraldehyde-3-Phosphate-Lyase (FBA2), EC 4.1.2.13
   D-Fructose 1-phosphate <=> Dihydroxyacetone phosphate + D-Glyceraldehyde  (cytosol)
   Genes: B706_RS0106740

2. Hexokinase (D-Mannose:ATP) (HEX4), EC 2.7.1.1, 2.7.1.7
   ATP + D-Mannose => ADP + H+ + D-Mannose 6-phosphate  (cytosol)

3. Mannose-6-Phosphate Isomerase (MAN6PI), EC 5.3.1.8
   D-Mannose 6-phosphate <=> D-Fructose 6-phosphate  (cytosol)
   Genes: B706_RS0111030 or B706_RS0111870

4. mannitol-1-phosphate 5-dehydrogenase (M1PD), EC 1.1.1.17
   D-Mannitol 1-phosphate + NAD+ <=> D-Fructose 6-phosphate + H+ + NADH  (cytosol)
   Genes: B706_RS0111930

5. Phosphomannomutase (PMANM), EC 5.4.2.8
   D-Mannose 1-phosphate <=> D-Mannose 6-phosphate  (cytosol)
   Genes: B706_RS0108190

6. Hexokinase (D-Fructose:ATP) (HEX7), EC 2.7.1.1, 2.7.1.4
   ATP + D-Fructose => ADP + D-Fructose 6-phosphate + H+  (cytosol)
   Genes: B706_RS0102245